1263000.0 (lanl/friendlyNets): Propanoate metabolism
Organism: Firmicutes bacterium CAG:110
5 reactions and 8 genes.
The model file names no subsystems; reactions are grouped by the subsystem or pathway that their identifiers have in BiGG, VMH, KEGG or MetaCyc, so a group may be only a fragment of its pathway.

reaction | equation | compartment | EC | gene rule | PMID
propanoyl-CoA:formate C-propanoyltransferase | 2-Oxobutyrate + CoA ⇌ Formate + Propionyl-CoA | cytosol | 2.3.1.-, 2.3.1.54 | CCX93272.1 | -
propanoyl-CoA:phosphate propanoyltransferase | Phosphate + Propionyl-CoA ⇌ Propionyl phosphate + CoA | cytosol | 2.3.1.-, 2.3.1.222, 2.3.1.8 | CCX92605.1 | -
glycerone-phosphate phosphate-lyase (methylglyoxal-forming) | Glycerone-phosphate → 2-Oxopropanal + Phosphate | cytosol | 4.2.3.3 | CCX92607.1 | -
aldose reductase (methylglyoxal) | NADPH + H+ + 2-Oxopropanal ⇌ Acetol + NADP | cytosol | 1.1.1.- | CCX93358.1 | -
Propane-1,3-diol:NAD+ 1-oxidoreductase | Propanal + NADH + H+ ⇌ Optal + NAD | cytosol | 1.1.1.1, 1.1.1.202 | CCX93835.1 or CCX90747.1 or CCX93523.1 or CCX90754.1 | -

Genes: CCX93272.1, CCX92607.1, CCX92605.1, CCX93358.1, CCX93835.1, CCX90747.1, CCX93523.1, CCX90754.1